# De Novo Triacylglycerol Biosynthesis TG(22:4(7Z,10Z,13Z,16Z)/24:1(15Z)/22:5(4Z,7Z,10Z,13Z,16Z)) (SMP0025332, PW026207)

Organism: Homo sapiens
Category: Metabolite Pathway / Metabolic

## Summary
A triglyceride (TG, triacylglycerol, TAG, or triacylglyceride) is an ester derived from glycerol and three fatty acids. Triglycerides are the main constituents of body fat in humans and other animals, as well as vegetable fat. They are also present in the blood to enable the bidirectional transference of adipose fat and blood glucose from the liver, and are a major component of human skin oils. (Wikipedia) De novo biosynthesis of triglycerides is also known as the phosphatidic acid pathway, and it is mainly associated with the liver and adipose tissue. All membrane-localized enzymes are coloured dark green in the image. First, dihydroxyacetone phosphate (or glycerone phosphate) from glycolysis is used by the cytosolic enzyme glycerol-3-phosphate dehydrogenase [NAD(+)] to synthesize sn-glycerol 3-phosphate. Second, the mitochondrial outer membrane enzyme glycerol-3-phosphate acyltransferase esterifies an acyl-group to the sn-1 position of sn-glycerol 3-phosphate to form 1-acyl-sn-glycerol 3-phosphate (lysophosphatidic acid or LPA). The next three steps are localized to the endoplasmic reticulum membrane. The enzyme 1-acyl-sn-glycerol-3-phosphate acyltransferase converts LPA into phosphatidic acid (1,2-diacyl-sn-glycerol 3-phosphate) by esterifying an acyl-group to the sn-2 position of the glycerol backbone. Next, magnesium-dependent phosphatidate phosphatase catalyzes the conversion of phosphatidic acid into diacylglycerol. Last, the enzyme diacylglycerol O-acyltransferase synthesizes triacylglycerol from diacylglycerol and a fatty acyl-CoA.

## Reactions
1. NADH + Dihydroxyacetone phosphate + Hydrogen Ion => NAD + Glycerol 3-phosphate; enzyme: Glycerol-3-phosphate dehydrogenase [NAD(+)], cytoplasmic (GPD1)
2. Glycerol 3-phosphate + Adrenoyl-CoA => Coenzyme A + LPA(22:4(7Z,10Z,13Z,16Z)/0:0); enzyme: Glycerol-3-phosphate acyltransferase 1, mitochondrial (GPAM)
3. Nervonoyl-CoA + LPA(22:4(7Z,10Z,13Z,16Z)/0:0) => Coenzyme A + PA(22:4(7Z,10Z,13Z,16Z)/24:1(15Z)); enzyme: 1-acyl-sn-glycerol-3-phosphate acyltransferase alpha (AGPAT1)
4. PA(22:4(7Z,10Z,13Z,16Z)/24:1(15Z)) + Water => DG(22:4(7Z,10Z,13Z,16Z)/24:1(15Z)/0:0) + Phosphate; enzyme: Phosphatidate phosphatase LPIN1 (LPIN1)
5. Osbondoyl-CoA + DG(22:4(7Z,10Z,13Z,16Z)/24:1(15Z)/0:0) => Coenzyme A + TG(22:4(7Z,10Z,13Z,16Z)/24:1(15Z)/22:5(4Z,7Z,10Z,13Z,16Z)); enzyme: Diacylglycerol O-acyltransferase 1 (DGAT1)

## Linked pathways
Glycolysis via Dihydroxyacetone phosphate

## Proteins
Glycerol-3-phosphate acyltransferase 1, mitochondrial (GPAM, Q9HCL2); Glycerol-3-phosphate dehydrogenase [NAD(+)], cytoplasmic (GPD1, P21695); 1-acyl-sn-glycerol-3-phosphate acyltransferase alpha (AGPAT1, Q99943); Diacylglycerol O-acyltransferase 1 (DGAT1, O75907); Phosphatidate phosphatase LPIN1 (LPIN1, Q14693)

## Metabolites
Adrenoyl-CoA; Coenzyme A; DG(22:4(7Z,10Z,13Z,16Z)/24:1(15Z)/0:0); Dihydroxyacetone phosphate; Glycerol 3-phosphate; Hydrogen Ion; LPA(22:4(7Z,10Z,13Z,16Z)/0:0); NAD; NADH; Nervonoyl-CoA; Osbondoyl-CoA; PA(22:4(7Z,10Z,13Z,16Z)/24:1(15Z)); Phosphate; TG(22:4(7Z,10Z,13Z,16Z)/24:1(15Z)/22:5(4Z,7Z,10Z,13Z,16Z)); Water

## References
PMID 18238778, PMID 21873652, PMID 16214399, PMID 8944226, PMID 24549054, PMID 7772607, PMID 14702039, PMID 17974005